One subsystem of AGORA2 Streptococcus mutans NN2025, a genome-scale metabolic model of Streptococcus mutans NN2025, version 2.01: 5 reactions and 2 genes.

1. GD1b synthase
   CMP-N-acetyl-beta-neuraminate(2-) + ganglioside GM1 <=> CMP + GD1b + H+  (cytosol)
   Genes: SMUNN2025_RS07160

2. GD2 synthase
   N-Acetyl-D-galactosaminyl-1,4-beta-N-acetylneuraminyl-2,3-alpha-D- galactosyl-1,4-beta-D-glucosylceramide + CMP-N-acetyl-beta-neuraminate(2-) <=> CMP + GD2 + H+  (cytosol)
   Genes: SMUNN2025_RS07160

3. GQ1 synthase
   CMP-N-acetyl-beta-neuraminate(2-) + GT1a <=> CMP + GQ1 + H+  (cytosol)
   Genes: SMUNN2025_RS07160

4. GT1b synthase
   CMP-N-acetyl-beta-neuraminate(2-) + N-acetylneuraminosyl-D-galactosyl-N-acetyl-D-galactosaminyl-(N-acetylneuraminosyl)-D-galactosyl-D-glucosylceramide dianion <=> CMP + GT1b + H+  (cytosol)
   Genes: SMUNN2025_RS07160

5. Sialidase, Cytosol (Neu2)
   GT1b + H2O => N-acetylneuraminate + GD1b  (cytosol)
   Genes: SMUNN2025_RS05370
   MetaNetX MNXR85310

Genes: SMUNN2025_RS07160, SMUNN2025_RS05370

Subsystem: O-glycan degradation